Cardiolipin Biosynthesis CL(14:0/14:0/16:1(9Z)/20:0) (SMP0096226, PW097249)

Organism: Drosophila melanogaster
Category: Metabolic

Summary
Cardiolipin (CL) is an important component of the inner mitochondrial membrane where it constitutes about 20% of the total lipid composition. It is essential for the optimal function of numerous enzymes that are involved in mitochondrial energy metabolism (Wikipedia). Cardiolipin biosynthesis occurs mainly in the mitochondria, but there also exists an alternative synthesis route for CDP-diacylglycerol that takes place in the endoplasmic reticulum. This second route may supplement this pathway. All membrane-localized enzymes are coloured dark green in the image. First, dihydroxyacetone phosphate (or glycerone phosphate) from glycolysis is used by the cytosolic enzyme glycerol-3-phosphate dehydrogenase [NAD(+)] to synthesize sn-glycerol 3-phosphate. Second, the mitochondrial outer membrane enzyme glycerol-3-phosphate acyltransferase esterifies an acyl-group to the sn-1 position of sn-glycerol 3-phosphate to form 1-acyl-sn-glycerol 3-phosphate (lysophosphatidic acid or LPA). Third, the enzyme 1-acyl-sn-glycerol-3-phosphate acyltransferase converts LPA into phosphatidic acid (PA or 1,2-diacyl-sn-glycerol 3-phosphate) by esterifying an acyl-group to the sn-2 position of the glycerol backbone. PA is then transferred to the inner mitochondrial membrane to continue cardiolipin synthesis. Fourth, magnesium-dependent phosphatidate cytidylyltransferase catalyzes the conversion of PA into CDP-diacylglycerol. Fifth, CDP-diacylglycerol--glycerol-3-phosphate 3-phosphatidyltransferase synthesizes phosphatidylglycerophosphate (PGP). Sixth, phosphatidylglycerophosphatase and protein-tyrosine phosphatase dephosphorylates PGP to form phosphatidylglycerol (PG). Last, cardiolipin synthase catalyzes the synthesis of cardiolipin by transferring a phosphatidyl group from a second CDP-diacylglycerol to PG. It requires a divalent metal cation cofactor.

Reactions
1. NADH + Dihydroxyacetone phosphate + Hydrogen Ion => NAD + Glycerol 3-phosphate; catalysed by Glycerol-3-phosphate dehydrogenase [NAD(+)], cytoplasmic (Gpdh)
2. Tetradecanoyl-CoA + Glycerol 3-phosphate => Coenzyme A + LPA(14:0/0:0); catalysed by BcDNA.GH07066 (mino)
3. LPA(14:0/0:0) + Tetradecanoyl-CoA => Coenzyme A + PA(14:0/14:0); catalysed by 1-acyl-sn-glycerol-3-phosphate acyltransferase (Agpat1)
4. Transport: PA(14:0/14:0) [Mitochondrial Outer Membrane] => PA(14:0/14:0) [Mitochondrial Inner Membrane]
5. PA(14:0/14:0) + Cytidine triphosphate => CDP-DG(14:0/14:0) + Pyrophosphate; catalysed by Phosphatidate cytidylyltransferase (CdsA-RA); EC 2.7.7.41
6. CDP-DG(14:0/14:0) + Glycerol 3-phosphate => Cytidine monophosphate + PGP(14:0/14:0); catalysed by CDP-diacylglycerol--glycerol-3-phosphate 3-phosphatidyltransferase (PL D); EC 2.7.8.5
7. Water + PGP(14:0/14:0) => PG(14:0/14:0) + Phosphate; catalysed by Phosphatidylglycerophosphatase and protein-tyrosine phosphatase 1 (PTPMT1)
8. CDP-DG(16:1(9Z)/20:0) + PG(14:0/14:0) => Cytidine monophosphate + CL(14:0/14:0/16:1(9Z)/20:0); catalysed by Probable cardiolipin synthase (CMP-forming) (CLS)

Linked pathways
Glycolysis via Dihydroxyacetone phosphate

Proteins
Phosphatidate cytidylyltransferase (CdsA-RA, B6IDT4); BcDNA.GH07066 (mino, Q9Y137); 1-acyl-sn-glycerol-3-phosphate acyltransferase (Agpat1, Q9VYJ4); Glycerol-3-phosphate dehydrogenase [NAD(+)], cytoplasmic (Gpdh, Q9VML0); CDP-diacylglycerol--glycerol-3-phosphate 3-phosphatidyltransferase (PL D, Q9VE36); Phosphatidylglycerophosphatase and protein-tyrosine phosphatase 1 (PTPMT1, Q9VCI6); Probable cardiolipin synthase (CMP-forming) (CLS, Q9VBN4)

Metabolites
CDP-DG(14:0/14:0); CDP-DG(16:1(9Z)/20:0); CL(14:0/14:0/16:1(9Z)/20:0); Coenzyme A; Cytidine monophosphate; Cytidine triphosphate; Dihydroxyacetone phosphate; Glycerol 3-phosphate; Hydrogen Ion; LPA(14:0/0:0); NAD; NADH; PA(14:0/14:0); PG(14:0/14:0); PGP(14:0/14:0); Phosphate; Pyrophosphate; Tetradecanoyl-CoA; Water